alpha-Linolenic acid metabolism - Halomonas sp. M1
KEGG pathway hamz00592
Organism: Halomonas sp. M1 (Prokaryotes > Bacteria > other Gammaproteobacteria > Halomonas)
The steps and any description are KEGG's general ones. This genome's genes are matched to them by orthology.
Only part of this genome's gene assignments is listed here.
Class: Metabolism > Lipid metabolism

[Reactions]
  3-Oxo-OPC8-CoA => OPC6-CoA. OPC6-CoA + Acetyl-CoA <=> CoA + 3-Oxo-OPC8-CoA (R07891, EC 2.3.1.16). Catalysed by acetyl-CoA acyltransferase: fadA (P8S55_00125).
  3-Oxo-OPC6-CoA => OPC4-CoA. OPC4-CoA + Acetyl-CoA <=> CoA + 3-Oxo-OPC6-CoA (R07895, EC 2.3.1.16). Catalysed by acetyl-CoA acyltransferase: fadA.
  3-Oxo-OPC4-CoA => (+)-7-Isojasmonic acid CoA. (+)-7-Isojasmonic acid CoA + Acetyl-CoA <=> CoA + 3-Oxo-OPC4-CoA (R07899, EC 2.3.1.16). Catalysed by acetyl-CoA acyltransferase: fadA.
